Limonene and pinene degradation in an organism or community that the file does not name
Subsystem of album_for_community (mishakula-group/Dechloromonas_agitata_GSM), a genome-scale metabolic model of an organism or community that the file does not name. It holds 3 reactions and 2 genes.
The model file names no subsystems; reactions are grouped by the subsystem or pathway that their identifiers have in BiGG, VMH, KEGG or MetaCyc, so a group may be only a fragment of its pathway.

1. trans-2-Methyl-5-isopropylhexa-2,5-dienal dehydrogenase, EC 1.2.1.-
   H2O-e + NAD-c + trans-2-Methyl-5-isopropylhexa-2-5-dienal-c ⇌ 2 H-e + NADH-c + trans-2-Methyl-5-isopropylhexa-2-5-dienoic-acid-c  (cytosol)
   Genes: Malb_1963

2. cis-2-Methyl-5-isopropylhexa-2,5-dienal dehydrogenase, EC 1.2.1.-
   H2O-e + NAD-c + cis-2-Methyl-5-isopropylhexa-2-5-dienal-c ⇌ 2 H-e + NADH-c + cis-2-Methyl-5-isopropylhexa-2-5-dienoic-acid-c  (cytosol)
   Genes: Malb_1963

3. 3-Isopropylbut-3-enoyl-CoA thioesterase, EC 3.1.2.-
   H2O-e + 3-Isopropylbut-3-enoyl-CoA-c ⇌ 2 H-e + CoA-c + 3-Isopropylbut-3-enoic-acid-c  (cytosol)
   Genes: Malb_201

Genes: Malb_1963, Malb_201